Cardiolipin Biosynthesis CL(i-15:0/18:0/a-21:0/i-22:0) (SMP0320785)

Organism: Mus musculus
Category: Metabolite Pathway / Metabolic

Description
Cardiolipin (CL) is an important component of the inner mitochondrial membrane where it constitutes about 20% of the total lipid composition. It is essential for the optimal function of numerous enzymes that are involved in mitochondrial energy metabolism (Wikipedia). Cardiolipin biosynthesis occurs mainly in the mitochondria, but there also exists an alternative synthesis route for CDP-diacylglycerol that takes place in the endoplasmic reticulum. This second route may supplement this pathway. All membrane-localized enzymes are coloured dark green in the image. First, dihydroxyacetone phosphate (or glycerone phosphate) from glycolysis is used by the cytosolic enzyme glycerol-3-phosphate dehydrogenase [NAD(+)] to synthesize sn-glycerol 3-phosphate. Second, the mitochondrial outer membrane enzyme glycerol-3-phosphate acyltransferase esterifies an acyl-group to the sn-1 position of sn-glycerol 3-phosphate to form 1-acyl-sn-glycerol 3-phosphate (lysophosphatidic acid or LPA). Third, the enzyme 1-acyl-sn-glycerol-3-phosphate acyltransferase converts LPA into phosphatidic acid (PA or 1,2-diacyl-sn-glycerol 3-phosphate) by esterifying an acyl-group to the sn-2 position of the glycerol backbone. PA is then transferred to the inner mitochondrial membrane to continue cardiolipin synthesis. Fourth, magnesium-dependent phosphatidate cytidylyltransferase catalyzes the conversion of PA into CDP-diacylglycerol. Fifth, CDP-diacylglycerol--glycerol-3-phosphate 3-phosphatidyltransferase synthesizes phosphatidylglycerophosphate (PGP). Sixth, phosphatidylglycerophosphatase and protein-tyrosine phosphatase dephosphorylates PGP to form phosphatidylglycerol (PG). Last, cardiolipin synthase catalyzes the synthesis of cardiolipin by transferring a phosphatidyl group from a second CDP-diacylglycerol to PG. It requires a divalent metal cation cofactor.

Proteins
Glycerol-3-phosphate dehydrogenase [NAD(+)], cytoplasmic (Gpd1, P13707); Glycerol-3-phosphate dehydrogenase [NAD(+)], cytoplasmic (Gpd1, Q5DTS5); 1-Acyl-sn-glycerol-3-phosphate acyltransferase epsilon (Agpat5, Q9D1E8); 1-acyl-sn-glycerol-3-phosphate acyltransferase epsilon (Agpat5, Q8CGN6); Phosphatidate cytidylyltransferase 2 (Cds2, Q99L43); Phosphatidate cytidylyltransferase 2 (Cds2, Q6NSU1); CDP-diacylglycerol--glycerol-3-phosphate 3-phosphatidyltransferase, mitochondrial (Pgs1, Q8BHF7); CDP-diacylglycerol--glycerol-3-phosphate 3-phosphatidyltransferase, mitochondrial (Pgs1, Q8R4R7); Phosphatidylglycerophosphatase and protein-tyrosine phosphatase 1 (Ptpmt1, Q66GT5); Phosphatidylglycerophosphatase and protein-tyrosine phosphatase 1 (Ptpmt1, Q9D622); Glycerol-3-phosphate acyltransferase; Cardiolipin synthase

Genes in the diagram
Gpam, Crls1

Metabolites
CDP-DG(a-21:0/i-22:0); Coenzyme A; Cytidine monophosphate; Cytidine triphosphate; Dihydroxyacetone phosphate; Glycerol 3-phosphate; Hydrogen Ion; Isopentadecanoyl-CoA; LysoPA(i-15:0/0:0); NAD; NADH; PA(i-15:0/18:0); PG(16:0/16:0); Phosphate; Pyrophosphate; Stearoyl-CoA; Water

Reactions among these elements
1. Dihydroxyacetone phosphate + NADH => Glycerol 3-phosphate + NAD; enzyme: Glycerol-3-phosphate dehydrogenase [NAD(+)], cytoplasmic (Gpd1)
2. Isopentadecanoyl-CoA + Glycerol 3-phosphate => Coenzyme A + LysoPA(i-15:0/0:0); enzyme: Glycerol-3-phosphate acyltransferase

References
PMID 3027100, PMID 3755721, PMID 3015943, PMID 1721057, PMID 16682971, PMID 16141072